One subsystem of Leptolyngbya_sp.O-77 (paromita98/RECONSTRUCTION-OF-GENOME-SCALE-METABOLIC-MODEL), a genome-scale metabolic model of an organism or community that the file does not name: 13 reactions and 8 genes.

reaction | equation | compartment | EC | gene rule | PMID
CTP: 2-C-Methyl-D-erythritol 4-phosphate cytidylyltransferase | CTP + 2-C-methyl-D-erythritol4-phosphate <-> PPi + 4--cytidine5-diphospho-2-C-methyl-D-erythritol | cytosol | 2.7.7.60 | NZ_AP017367_1_361205_360531 | -
ATP:4-(Cytidine 5'-diphospho)-2-C-methyl-D-erythritol 2-phosphotransferase | ATP + 4--cytidine5-diphospho-2-C-methyl-D-erythritol -> H+ + ADP + 2-phospho-4--cytidine5-diphospho-2-C-methyl-D-erythritol | cytosol | 2.7.1.148 | NZ_AP017367_1_4210792_4209857 | -
2-Phospho-4-(cytidine 5'-diphospho)-2-C-methyl-D-erythritol CMP-lyase (cyclizing) | 2-phospho-4--cytidine5-diphospho-2-C-methyl-D-erythritol -> CMP + 2-C-methyl-D-erythritol2-4-cyclodiphosphate | cytosol | 4.6.1.12 | NZ_AP017367_1_3099667_3099203 | -
(E)-4-hydroxy-3-methylbut-2-en-1-yl-diphosphate:protein-disulfide | 2-C-methyl-D-erythritol2-4-cyclodiphosphate + Protein dithiol -> H2O + 1-Hydroxy-2-methyl-2-butenyl 4-diphosphate + Protein disulfide | cytosol | 1.17.7.1, 1.17.4.3 | NZ_AP017367_1_1783395_1784621 | -
isopentenyl-diphosphate:NAD(P)+ oxidoreductase | H+ + NADPH + 1-Hydroxy-2-methyl-2-butenyl 4-diphosphate -> H2O + NADP + Isopentenyldiphosphate | cytosol | 1.17.7.4, 1.17.1.2 | NZ_AP017367_1_419382_418192 | -
Isopentenyl-diphosphate delta3-delta2-isomerase | Isopentenyldiphosphate <-> DMAPP | cytosol | 5.3.3.2 | NZ_AP017367_1_1048203_1049228 | -
1-hydroxy-2-methyl-2-(E)-butenyl 4-diphosphate reductase (dmpp) | H2O + NAD + DMAPP -> H+ + NADH + 1-Hydroxy-2-methyl-2-butenyl 4-diphosphate | cytosol | 1.17.7.4, 1.17.1.2 | NZ_AP017367_1_419382_418192 | -
dimethyallyl diphosphate:NADP+ oxidoreductase | H+ + NADPH + 1-Hydroxy-2-methyl-2-butenyl 4-diphosphate -> H2O + NADP + DMAPP | cytosol | 1.17.7.4, 1.17.1.2 | NZ_AP017367_1_419382_418192 | -
isopentenyl-diphosphate:NAD+ oxidoreductase | H+ + NADH + 1-Hydroxy-2-methyl-2-butenyl 4-diphosphate -> H2O + NAD + Isopentenyldiphosphate | cytosol | 1.17.7.4, 1.17.1.2 | NZ_AP017367_1_419382_418192 | -
(E)-4-hydroxy-3-methylbut-2-enyl-diphosphate synthase | 2 H+ + 2-C-methyl-D-erythritol2-4-cyclodiphosphate + 2 Reducedferredoxin -> H2O + 1-Hydroxy-2-methyl-2-butenyl 4-diphosphate + 2 Oxidizedferredoxin | cytosol | 1.17.7.1, 1.17.4.3 | NZ_AP017367_1_1783395_1784621 | -
1-Deoxy-D-xylulose-5-phosphate pyruvate-lyase (carboxylating) | H+ + Pyruvate + Glyceraldehyde3-phosphate -> CO2 + 1-deoxy-D-xylulose5-phosphate | cytosol | 2.2.1.7, 4.1.3.37 | NZ_AP017367_1_4506816_4508633 | -
1-Deoxy-D-xylulose-5-phosphate isomeroreductase | NADP + 2-C-methyl-D-erythritol4-phosphate <-> H+ + NADPH + 1-deoxy-D-xylulose5-phosphate | cytosol | 1.1.1.267 | NZ_AP017367_1_530983_529835 | -
Isopentenyl phosphate isomerase | Isopentenyl phosphate <-> DMAP | cytosol | 5.3.3.2 | NZ_AP017367_1_1048203_1049228 | -

Genes: NZ_AP017367_1_1048203_1049228, NZ_AP017367_1_361205_360531, NZ_AP017367_1_4210792_4209857, NZ_AP017367_1_4506816_4508633, NZ_AP017367_1_3099667_3099203, NZ_AP017367_1_530983_529835, NZ_AP017367_1_419382_418192, NZ_AP017367_1_1783395_1784621

Subsystem: methylerythritol phosphate pathway II